One subsystem of KBase model GCF_000270245.1, a genome-scale metabolic model of Microlunatus phosphovorus NM-1: 10 reactions.
The model file names no subsystems; reactions are grouped by the subsystem or pathway that their identifiers have in BiGG, VMH, KEGG or MetaCyc, so a group may be only a fragment of its pathway.

1. LPS heptose kinase I (LPS core synthesis)
   ATP + heptosyl-heptosyl-kdo2-lipidA => ADP + 4 H+ + phospho-heptosyl-heptosyl-kdo2-lipidA  (cytosol)

2. heptosyltransferase III (LPS core synthesis)
   ADP-L-glycero-D-manno-heptose + phospho-heptosyl-heptosyl-kdo2-lipidA => ADP + heptosyl-phospho-heptosyl-heptosyl-kdo2-lipidA  (cytosol)

3. LPS heptose kinase II (LPS core synthesis)
   ATP + heptosyl-phospho-heptosyl-heptosyl-kdo2-lipidA => ADP + H+ + phospho-heptosyl-phospho-heptosyl-heptosyl-kdo2-lipidA  (cytosol)

4. 3-deoxy-D-manno-octulosonic acid transferase III (LPS core biosynthesis)
   CMP-KDO + phospho-heptosyl-phospho-heptosyl-heptosyl-kdo2-lipidA => CMP + H+ + kdo-phospho-heptosyl-phospho-heptosyl-heptosyl-kdo2-lipidA  (cytosol)

5. rhamnosyltransferase I (LPS core biosynthesis)
   4 H+ + dTDP-rhamnose + kdo-phospho-heptosyl-phospho-heptosyl-heptosyl-kdo2-lipidA => dTDP + inner core oligosaccharide lipid A  (cytosol)

6. glucosyltransferase I (LPS core synthesis)
   UDP-glucose + inner core oligosaccharide lipid A => UDP + 4 H+ + glucosyl-inner core oligosaccharide lipid A  (cytosol)

7. galactosyltransferase I (LPS core synthesis)
   UDP-glucose + glucosyl-inner core oligosaccharide lipid A => UDP + galactosyl-glucosyl-inner core oligosaccharide lipid A  (cytosol)

8. glucosyltransferase II (LPS core synthesis)
   UDP-glucose + galactosyl-glucosyl-inner core oligosaccharide lipid A => UDP + glucosyl-galactosyl-glucosyl-inner core oligosaccharide lipid A  (cytosol)

9. glucosyltransferase III (LPS core synthesis)
   UDP-glucose + glucosyl-galactosyl-glucosyl-inner core oligosaccharide lipid A => UDP + glucosyl-glucosyl-galactosyl-glucosyl-inner core oligosaccharide lipid A  (cytosol)

10. heptosyltransferase IV (LPS core synthesis)
   ADP-L-glycero-D-manno-heptose + glucosyl-glucosyl-galactosyl-glucosyl-inner core oligosaccharide lipid A => ADP + core oligosaccharide lipid A  (cytosol)

Subsystem: Lipopolysaccharide Biosynthesis / Recycling